EMBL GEMs Prevotella enoeca F0113: Methionine Metabolism
Organism: Prevotella enoeca F0113
16 reactions and 10 genes.
The model file names no subsystems; reactions are grouped by the subsystem or pathway that their identifiers have in BiGG, VMH, KEGG or MetaCyc, so a group may be only a fragment of its pathway.

reaction | equation | compartment | EC | gene rule | PMID
HSERTA: Homoserine O trans acetylase | Acetyl-CoA + L-Homoserine ⇌ Coenzyme A + O Acetyl L homoserine | cytosol | 2.3.1.31 | WP_025066347.1 | -
AHSERL2: O acetylhomoserine  thiol  lyase | Hydrogen sulfide + O Acetyl L homoserine → Acetate + H+ + L-Homocysteine | cytosol | 2.5.1.49 | WP_025065092.1 | -
AHCi: Adenosylhomocysteinase | S-Adenosyl-L-homocysteine + H2O ⇌ Adenosine + L-Homocysteine | cytosol | 3.3.1.1 | - | -
HCYSMT: Homocysteine S-methyltransferase | S-Adenosyl-L-methionine + L-Homocysteine → S-Adenosyl-L-homocysteine + H+ + L-Methionine | cytosol | 2.1.1.10 | - | -
AHCYSNS: S-adenosylhomocysteine nucleosidase | S-Adenosyl-L-homocysteine + H2O → Adenine + S-Ribosyl-L-homocysteine | cytosol | 3.2.2.9 | WP_025065414.1 | -
RHCCE: S-ribosylhomocysteine cleavage enzyme | S-Ribosyl-L-homocysteine → 4,5-dihydroxy-2,3-pentanedione + L-Homocysteine | cytosol | 4.4.1.21 | WP_025065415.1 | -
DHPTDCs2: 4,5-dihydroxy-2,3-pentanedione cyclization (spontaneous) | 4,5-dihydroxy-2,3-pentanedione → (2R,4S)-2-methyl-2,4-dihydroxydihydrofuran-3-one | cytosol | - | none (spontaneous) | -
MTHTHFSs: (2R,4S)-2-methyl-2,3,3,4-tetrahydroxytetrahydrofuran synthesis (spontaneous) | H2O + (2R,4S)-2-methyl-2,4-dihydroxydihydrofuran-3-one → (2R,4S)-2-methyl-2,3,3,4-tetrahydroxytetrahydrofuran | cytosol | - | none (spontaneous) | -
METS: Methionine synthase | 5-Methyltetrahydrofolate + L-Homocysteine → H+ + L-Methionine + 5,6,7,8-Tetrahydrofolate | cytosol | 2.1.1.13 | - | -
METAT: Methionine adenosyltransferase | ATP + H2O + L-Methionine → S-Adenosyl-L-methionine + Phosphate + Diphosphate | cytosol | 2.5.1.6 | WP_025065359.1 | -
CYTOM: Cytosine 5 methyltransferase | S-Adenosyl-L-methionine + Cytosine ⇌ S-Adenosyl-L-homocysteine + H+ + 5-Methylcytosine | cytosol | 2.1.1.37 | - | -
METOX1s: Methionine oxidation (spontaneous) | Hydrogen peroxide + L-Methionine → H2O + L-Methionine Sulfoxide | cytosol | - | none (spontaneous) | -
METSOXR1: L-methionine-S-oxide reductase | L-Methionine Sulfoxide + Reduced thioredoxin → H2O + L-Methionine + Oxidized thioredoxin | cytosol | 1.8.4.14 | (WP_025065077.1 and WP_036888379.1) or (WP_036888379.1 and WP_060544334.1) or (WP_036888379.1 and WP_060544474.1) | -
HSST: Homoserine O-succinyltransferase | L-Homoserine + Succinyl-CoA → Coenzyme A + O-Succinyl-L-homoserine | cytosol | 2.3.1.46 | WP_025066347.1 | -
SHSL1: O-succinylhomoserine lyase (L-cysteine) | L-Cysteine + O-Succinyl-L-homoserine → L-Cystathionine + H+ + Succinate | cytosol | 2.5.1.48 | - | -
CYSTL: Cystathionine b-lyase | L-Cystathionine + H2O → L-Homocysteine + Ammonium + Pyruvate | cytosol | 4.4.1.8 | WP_060544391.1 | -

Genes: WP_025065414.1, WP_025065092.1, WP_060544391.1, WP_025066347.1, WP_025065359.1, WP_025065077.1, WP_036888379.1, WP_060544334.1, WP_060544474.1, WP_025065415.1